AGORA2 Escherichia coli KTE120: Inositol phosphate metabolism
Organism: Escherichia coli KTE120
11 reactions and 10 genes.

1. 1-Phosphatidyl-1D-Myo-Inositol-3, 4-Bisphosphate 4-Phosphohydrolase (HMR_6549), EC 3.1.3.66
   H2O + 1-phosphatidyl-1D-myo-inositol 3,4-bisphosphate(5-) -> 1-phosphatidyl-1D-myo-inositol 3-phosphate(3-) + phosphate  (cytosol)
   Genes: WII_RS15760

2. Inositol-1, 4, 5-Trisphosphate 3-Kinase (MI145PK)
   ATP + 1D-myo-inositol 1,4,5-trisphosphate(6-) -> ADP + H+ + 1D-myo-inositol 1,3,4,5-tetrakisphosphate(8-)  (cytosol)
   Genes: WII_RS09805 or WP_000570537.1

3. Inositol-1, 3, 4, 5-Trisphosphate 5-Phosphatase (MI1345PP)
   H2O + 1D-myo-inositol 1,3,4,5-tetrakisphosphate(8-) -> 1D-myo-inositol 1,3,4-trisphosphate(6-) + phosphate  (cytosol)
   Genes: WP_000589409.1

4. Inositol-1, 4, 5-Trisphosphate 5-Phosphatase (MI145PP)
   H2O + 1D-myo-inositol 1,4,5-trisphosphate(6-) -> (1R,2R,3R,4R,5R,6S)-2,3,5,6-tetrahydroxy-4-(phosphonatooxy)cyclohexyl phosphate + phosphate  (cytosol)
   Genes: WP_000589409.1

5. Myo-Inositol 1-Phosphatase (MI1PP), EC 3.1.3.25
   H2O + 1D-myo-inositol 1-phosphate(2-) -> myo-inositol + phosphate  (cytosol)
   Genes: WII_RS00290

6. Inositol-3, 4-Bisphosphate 4-Phosphatase (MI34PP), EC 3.1.3.66
   H2O + 1D-myo-Inositol 3,4-bisphosphate -> 1D-myo-inositol 3-phosphate(2-) + phosphate  (cytosol)
   Genes: WII_RS15760

7. Myo-Inositol 3-Phosphatase (MI3PP), EC 3.1.3.25
   H2O + 1D-myo-inositol 3-phosphate(2-) -> myo-inositol + phosphate  (cytosol)
   Genes: WII_RS00290

8. Myo-Inositol 4-Phosphatase (MI4PP), EC 3.1.3.25
   H2O + 1D-myo-inositol 4-phosphate(2-) -> myo-inositol + phosphate  (cytosol)
   Genes: WII_RS00290

9. myo-Inositol-hexakisphosphate 6-phosphohydrolase (MINOHPPH)
   H2O + myo-inositol hexakisphosphate(12-) <-> myo-inositol 1,3,4,5,6-pentakisphosphate(10-) + phosphate  (cytosol)
   Genes: WP_001132955.1 or WII_RS12950

10. Phosphatidylinositol-3,4,5-trisphosphate 3-phosphohydrolase (PITPPH)
   H2O + 1-phosphatidyl-1D-myo-inositol 3,4,5-trisphosphate(7-) <-> phosphatidylinositol 4,5-bisphosphate + phosphate  (cytosol)
   Genes: WP_000491522.1

11. ATP:1-phosphatidyl-1D-myo-inositol-4-phosphate 5-phosphotransferase (PMIPPT)
   ATP + 1-phosphatidyl-1D-myo-inositol 4-phosphate(3-) <-> ADP + H+ + phosphatidylinositol 4,5-bisphosphate  (cytosol)
   Genes: WP_000818618.1 or WP_000193393.1

Genes: WII_RS15760, WP_000589409.1, WII_RS09805, WP_000570537.1, WII_RS00290, WP_001132955.1, WII_RS12950, WP_000491522.1, WP_000818618.1, WP_000193393.1